Amino Sugar and Nucleotide Sugar Metabolism III (SMP0428347)

Organism: Porphyromonas uenonis 60-3
Category: Metabolite Pathway / Metabolic
Propagated by homology from SMP0000914

Summary:
The synthesis of amino sugars and nucleotide sugars starts with the phosphorylation of N-Acetylmuramic acid (MurNac) through its transport from the periplasmic space to the cytoplasm. Once in the cytoplasm, MurNac and water undergo a reversible reaction catalyzed by N-acetylmuramic acid 6-phosphate etherase, producing a D-lactic acid and N-Acetyl-D-Glucosamine 6-phosphate. This latter compound can also be introduced into the cytoplasm through a phosphorylating PTS permase in the inner membrane that allows for the transport of N-Acetyl-D-glucosamine from the periplasmic space. N-Acetyl-D-Glucosamine 6-phosphate can also be obtained from chitin dependent reactions. Chitin is hydrated through a bifunctional chitinase to produce chitobiose. This in turn gets hydrated by a beta-hexosaminidase to produce N-acetyl-D-glucosamine. The latter undergoes an atp dependent phosphorylation leading to the production of N-Acetyl-D-Glucosamine 6-phosphate. N-Acetyl-D-Glucosamine 6-phosphate is then be deacetylated in order to produce Glucosamine 6-phosphate through a N-acetylglucosamine-6-phosphate deacetylase. This compound can either be isomerized or deaminated into Beta-D-fructofuranose 6-phosphate through a glucosamine-fructose-6-phosphate aminotransferase and a glucosamine-6-phosphate deaminase respectively. Glucosamine 6-phosphate undergoes a reversible reaction to glucosamine 1 phosphate through a phosphoglucosamine mutase. This compound is then acetylated through a bifunctional protein glmU to produce a N-Acetyl glucosamine 1-phosphate. N-Acetyl glucosamine 1-phosphate enters the nucleotide sugar synthesis by reacting with UTP and hydrogen ion through a bifunctional protein glmU releasing pyrophosphate and a Uridine diphosphate-N-acetylglucosamine.This compound can either be isomerized into a UDP-N-acetyl-D-mannosamine or undergo a reaction with phosphoenolpyruvic acid through UDP-N-acetylglucosamine 1-carboxyvinyltransferase releasing a phosphate and a UDP-N-Acetyl-alpha-D-glucosamine-enolpyruvate. UDP-N-acetyl-D-mannosamine undergoes a NAD dependent dehydrogenation through a UDP-N-acetyl-D-mannosamine dehydrogenase, releasing NADH, a hydrogen ion and a UDP-N-Acetyl-alpha-D-mannosaminuronate, This compound is then used in the production of enterobacterial common antigens. UDP-N-Acetyl-alpha-D-glucosamine-enolpyruvate is reduced through a NADPH dependent UDP-N-acetylenolpyruvoylglucosamine reductase, releasing a NADP and a UDP-N-acetyl-alpha-D-muramate. This compound is involved in the D-glutamine and D-glutamate metabolism.